A KEGG organism pathway
Organism: Limnohabitans sp. TEGF004 (Prokaryotes > Bacteria > Betaproteobacteria > Limnohabitans)
Derived from the reference map by orthology, which does not show that the pathway is active here.
Only part of this genome's gene assignments is listed here.

## Genes
* mraY (LTEGF4_03720): phospho-N-acetylmuramoyl-pentapeptide-transferase [K01000; EC 2.7.8.13]
* dadX_1 (LTEGF4_00550): alanine racemase [K01775; EC 5.1.1.1]
* dadX_2 (LTEGF4_25840): alanine racemase [K01775; EC 5.1.1.1]
* ddl (LTEGF4_03770): D-alanine-D-alanine ligase [K01921; EC 6.3.2.4]
* murF (LTEGF4_03710): UDP-N-acetylmuramoyl-tripeptide--D-alanyl-D-alanine ligase [K01929; EC 6.3.2.10]
* murG (LTEGF4_03750): UDP-N-acetylglucosamine--N-acetylmuramyl-(pentapeptide) pyrophosphoryl-undecaprenol N-acetylglucosamine transferase [K02563; EC 2.4.1.227]

Name of this pathway: Vancomycin resistance - Limnohabitans sp. TEGF004
KEGG pathway limt01502
Class: Human Diseases > Drug resistance: antimicrobial

Vancomycin (VCM) is a glycopeptide antibiotic agent that inhibits the synthesis of peptidolgycan in the production of bacterial cell walls. It is active in most Gram-positive bacteria and acts by binding to the D-Ala-D-Ala C-terminus of pentapeptide, thus blocking the addition of subunits to the peptidoglycan backbone. The resistance to VCM was first described among enterococci in the late 1980s in Europe. Subsequently, vancomycin-resistant enteococci (VRE) have been observed in many countries. The genes encoding resistance are carried on plasmids that can tranfer themselves from cell to cell and on tranponsons that can jump from plamids to the chromosome. Up to now, at least six resistance operon types are characterized, namely VanA, VanB, VanC, VanD, VanE and VanG. The VanA and VanB operons are detected on plasmids or in the chromosome, whereas the rest are found in the chromosome. In addition, Streptomyces, which is non-pathogenic, non-glycopeptide-producing actinomycete, also shows high-level resistance to VCM. In Streptomyces, novel genes (vanK and vanJ) are characterized with no counterparts found in the resistance clusters of pathogenic bacteria. The expression of vancomycin resistance pathway is induced by the VanS-VanR two component system, and D-Ala-D-Lac or D-Ala-D-Ser dipsipeptides are formed in place of D-Ala-D-Ala dipeptide. Thus, VCM cannot bind to pentadepsipeptide[D-Lac] or pentadepsipeptide[D-Ser]. The D-Ala-D-Lac variation shows high levels of resistance to VCM, especially in VanA type, wheras the D-Ala-D-Ser variation shows low levels of resistance. The modified pepidoglycan can interact with cross-linking enzymes (PBPs), thus cell wall is successfully formed.
